Cardiolipin Biosynthesis CL(i-13:0/i-16:0/20:0/21:0) (PW543141)

Organism: Mus musculus
Category: Metabolic
Propagated by homology from PW459505

Description:
Cardiolipin (CL) is an important component of the inner mitochondrial membrane where it constitutes about 20% of the total lipid composition. It is essential for the optimal function of numerous enzymes that are involved in mitochondrial energy metabolism (Wikipedia). Cardiolipin biosynthesis occurs mainly in the mitochondria, but there also exists an alternative synthesis route for CDP-diacylglycerol that takes place in the endoplasmic reticulum. This second route may supplement this pathway. All membrane-localized enzymes are coloured dark green in the image. First, dihydroxyacetone phosphate (or glycerone phosphate) from glycolysis is used by the cytosolic enzyme glycerol-3-phosphate dehydrogenase [NAD(+)] to synthesize sn-glycerol 3-phosphate. Second, the mitochondrial outer membrane enzyme glycerol-3-phosphate acyltransferase esterifies an acyl-group to the sn-1 position of sn-glycerol 3-phosphate to form 1-acyl-sn-glycerol 3-phosphate (lysophosphatidic acid or LPA). Third, the enzyme 1-acyl-sn-glycerol-3-phosphate acyltransferase converts LPA into phosphatidic acid (PA or 1,2-diacyl-sn-glycerol 3-phosphate) by esterifying an acyl-group to the sn-2 position of the glycerol backbone. PA is then transferred to the inner mitochondrial membrane to continue cardiolipin synthesis. Fourth, magnesium-dependent phosphatidate cytidylyltransferase catalyzes the conversion of PA into CDP-diacylglycerol. Fifth, CDP-diacylglycerol--glycerol-3-phosphate 3-phosphatidyltransferase synthesizes phosphatidylglycerophosphate (PGP). Sixth, phosphatidylglycerophosphatase and protein-tyrosine phosphatase dephosphorylates PGP to form phosphatidylglycerol (PG). Last, cardiolipin synthase catalyzes the synthesis of cardiolipin by transferring a phosphatidyl group from a second CDP-diacylglycerol to PG. It requires a divalent metal cation cofactor.

Proteins:
Glycerol-3-phosphate dehydrogenase [NAD(+)], cytoplasmic (Gpd1, P13707); Glycerol-3-phosphate dehydrogenase [NAD(+)], cytoplasmic (Gpd1, Q5DTS5); 1-Acyl-sn-glycerol-3-phosphate acyltransferase epsilon (Agpat5, Q9D1E8); 1-acyl-sn-glycerol-3-phosphate acyltransferase epsilon (Agpat5, Q8CGN6); Phosphatidate cytidylyltransferase 2 (Cds2, Q99L43); Phosphatidate cytidylyltransferase 2 (Cds2, Q6NSU1); CDP-diacylglycerol--glycerol-3-phosphate 3-phosphatidyltransferase, mitochondrial (Pgs1, Q8BHF7); CDP-diacylglycerol--glycerol-3-phosphate 3-phosphatidyltransferase, mitochondrial (Pgs1, Q8R4R7); Phosphatidylglycerophosphatase and protein-tyrosine phosphatase 1 (Ptpmt1, Q66GT5); Phosphatidylglycerophosphatase and protein-tyrosine phosphatase 1 (Ptpmt1, Q9D622); Glycerol-3-phosphate acyltransferase; Cardiolipin synthase

Genes in the diagram:
Gpam, Crls1

Metabolites:
CDP-DG(i-13:0/i-16:0); Coenzyme A; Cytidine monophosphate; Cytidine triphosphate; Dihydroxyacetone phosphate; Glycerol 3-phosphate; Hydrogen Ion; Isohexadecanoyl-CoA; Isotridecanoyl-CoA; LysoPA(i-13:0/0:0); NAD; NADH; PA(i-13:0/i-16:0); PG(16:0/16:0); PGP(i-13:0/i-16:0); Phosphate; Pyrophosphate; Water

Reactions among these elements:
1. Dihydroxyacetone phosphate + NADH => Glycerol 3-phosphate + NAD; enzyme: Glycerol-3-phosphate dehydrogenase [NAD(+)], cytoplasmic (Gpd1)
2. Isotridecanoyl-CoA + Glycerol 3-phosphate => Coenzyme A + LysoPA(i-13:0/0:0); enzyme: Glycerol-3-phosphate acyltransferase
3. LysoPA(i-13:0/0:0) + Isohexadecanoyl-CoA => PA(i-13:0/i-16:0) + Coenzyme A; enzyme: 1-Acyl-sn-glycerol-3-phosphate acyltransferase epsilon
4. Cytidine triphosphate + PA(i-13:0/i-16:0) => Pyrophosphate + CDP-DG(i-13:0/i-16:0); enzyme: Phosphatidate cytidylyltransferase 2
5. CDP-DG(i-13:0/i-16:0) + Glycerol 3-phosphate => PGP(i-13:0/i-16:0) + Cytidine monophosphate; enzyme: CDP-diacylglycerol--glycerol-3-phosphate 3-phosphatidyltransferase, mitochondrial